Lysine metabolism in Homo sapiens
Subsystem of SF_295_Zielinski_2017_core (PhysiCelldFBA/dfba_sbml_models), a genome-scale metabolic model of Homo sapiens. It holds 6 reactions and 7 genes.
The model file names no subsystems; reactions are grouped by the subsystem or pathway that their identifiers have in BiGG, VMH, KEGG or MetaCyc, so a group may be only a fragment of its pathway.

reaction | equation | compartment | EC | gene rule | PMID
2AMADPTm: L-2-aminoadipate shuttle (cytosol/mitochondria) | L-2-Aminoadipate [cytosol] + 2-Oxoglutarate [mitochondrion] ⇌ 2-Oxoglutarate [cytosol] + L-2-Aminoadipate [mitochondrion] | several | - | SLC25A21 | -
AATAi: 2-aminoadipate transaminase, irreversible | L-2-Aminoadipate + 2-Oxoglutarate → 2-Oxoadipate + L-Glutamate | cytosol | - | AADAT or AADAT | -
2OXOADOXm: 2-Oxoadipate:lipoamde 2-oxidoreductase(decarboxylating and acceptor-succinylating) (mitochondria) | 2-Oxoadipate + CoA + NAD+ → CO2 + Glutaryl-CoA + NADH | mitochondrion | 1.2.1.52, 1.2.4.2, 1.8.1.4 | (DLD and PDHX and DLST and OGDH) or (DLD and PDHX and DLST and OGDH) | -
SACCD3m: saccharopine dehydrogenase (NADP, L-lysine forming), mitochondrial | 2-Oxoglutarate + H+ + L-Lysine + NADH → H2O + NAD+ + L-Saccharopine | mitochondrion | 1.5.1.8 | AASS | -
SACCD4m: saccharopine dehydrogenase (NAD, L-glutamate forming), mitochondrial | H2O + NAD+ + L-Saccharopine → L-2-Aminoadipate 6-semialdehyde + L-Glutamate + H+ + NADH | mitochondrion | 1.5.1.10, 1.5.1.9 | AASS | -
AASAD3m: L-aminoadipate-semialdehyde dehydrogenase (NADH), mitochondrial | L-2-Aminoadipate 6-semialdehyde + H2O + NAD+ → L-2-Aminoadipate + 2 H+ + NADH | mitochondrion | 1.2.1.31 | - | -

Genes: SLC25A21, DLD, PDHX, DLST, OGDH, AADAT, AASS